SRR9206497.asm1 (Gibbons-Lab/2021_microbiome_course_data): Lipids
Organism: an organism or community that the file does not name
4 reactions and 6 genes.
The model file names no subsystems; reactions are grouped by the subsystem or pathway that their identifiers have in BiGG, VMH, KEGG or MetaCyc, so a group may be only a fragment of its pathway.

- Decanoyl CoA + Nicotinamide adenine dinucleotide <-> Trans-Dec-2-enoyl-CoA + H+ + Nicotinamide adenine dinucleotide - reduced in the cytosol. Acyl CoA dehydrogenase  decanoyl CoA (EC 1.3.99.3), encoded by k141_10_31. MetaNetX MNXR95312.
- Dodecanoyl CoA n C120CoA + Nicotinamide adenine dinucleotide <-> H+ + Nicotinamide adenine dinucleotide - reduced + Trans Dodec 2 enoyl CoA in the cytosol. Acyl CoA dehydrogenase  dodecanoyl CoA, encoded by k141_10_31. MetaNetX MNXR95314.
- Nicotinamide adenine dinucleotide + Palmitoyl-CoA (n-C16:0CoA) <-> H+ + Trans-Hexadec-2-enoyl-CoA + Nicotinamide adenine dinucleotide - reduced in the cytosol. Acyl-CoA dehydrogenase (hexadecanoyl-CoA), encoded by k141_10_31. Rhea 46072, 46073; MetaNetX MNXR95316.
- Acetyl-CoA + 17 H+ + 6 Malonyl CoA + 12 Nicotinamide adenine dinucleotide phosphate - reduced -> 6 CO2 + 7 Coenzyme A + 5 H2O + 12 Nicotinamide adenine dinucleotide phosphate + Tetradecanoate (n-C14:0) in the cytosol. B-ketoacyl synthetase (n-C14:0) (EC 2.3.1.41), encoded by (k141_111_12 and k141_42_38 and k141_59_20 and k141_6_3) or (k141_0_13 and k141_111_12 and k141_42_38 and k141_59_20 and k141_6_3). MetaNetX MNXR100917.